A KEGG organism pathway
Organism: Empidonax traillii (willow flycatcher) (Eukaryotes > Animals > Birds > Passeriformes) (part 1 of 2)
Derived from the reference map by orthology, which does not show that the pathway is active here.

Reaction sequence 1 (genes listed for only part of it)
1) Glycine <=> 5-Aminolevulinate. Succinyl-CoA + Glycine <=> 5-Aminolevulinate + CoA + CO2 (R00830, EC 2.3.1.37). Catalysed by 5-aminolevulinate synthase: ALAS1 (114058694).
2) 5-Aminolevulinate <=> Porphobilinogen. 2 5-Aminolevulinate <=> Porphobilinogen + 2 H2O (R00036, EC 4.2.1.24). Catalysed by porphobilinogen synthase: ALAD (114069914).
3) Porphobilinogen <=> Hydroxymethylbilane. 4 Porphobilinogen + H2O <=> Hydroxymethylbilane + 4 Ammonia (R00084, EC 2.5.1.61). Catalysed by hydroxymethylbilane synthase: HMBS (114056325).
4) Hydroxymethylbilane <=> Uroporphyrinogen III. Reaction R03165. No gene is listed for this step.
5) Uroporphyrinogen III <=> Coproporphyrinogen III. Uroporphyrinogen III <=> Coproporphyrinogen III + 4 CO2 (R03197, EC 4.1.1.37). Catalysed by uroporphyrinogen decarboxylase: UROD (114062002).
6) Coproporphyrinogen III <=> Protoporphyrinogen IX. Coproporphyrinogen III + Oxygen <=> Protoporphyrinogen IX + 2 CO2 + 2 H2O (R03220, EC 1.3.3.3). Catalysed by coproporphyrinogen III oxidase: CPOX (114068357).
7) Protoporphyrinogen IX <=> Protoporphyrin. Protoporphyrinogen IX + 3 Oxygen <=> Protoporphyrin + 3 Hydrogen peroxide (R03222, EC 1.3.3.4). Catalysed by protoporphyrinogen/coproporphyrinogen III oxidase: PPOX (114072103).
8) Protoporphyrin <=> Heme. Protoporphyrin + Fe2+ <=> Heme + 2 H+ (R00310, EC 4.98.1.1). Catalysed by protoporphyrin/coproporphyrin ferrochelatase: FECH (114070188).

Reaction sequence 2
1) Dimethylallyl diphosphate + Isopentenyl diphosphate <=> Geranyl diphosphate. Dimethylallyl diphosphate + Isopentenyl diphosphate <=> Diphosphate + Geranyl diphosphate (R01658, EC 2.5.1.1). Catalysed by farnesyl diphosphate synthase: FDPS (114069575); geranylgeranyl diphosphate synthase, type III: GGPS1 (114066551).
2) Geranyl diphosphate + Isopentenyl diphosphate <=> trans,trans-Farnesyl diphosphate. Geranyl diphosphate + Isopentenyl diphosphate <=> Diphosphate + trans,trans-Farnesyl diphosphate (R02003, EC 2.5.1.10). Catalysed by farnesyl diphosphate synthase: FDPS; geranylgeranyl diphosphate synthase, type III: GGPS1.
3) trans,trans-Farnesyl diphosphate + Isopentenyl diphosphate <=> Geranylgeranyl diphosphate. trans,trans-Farnesyl diphosphate + Isopentenyl diphosphate <=> Diphosphate + Geranylgeranyl diphosphate (R02061, EC 2.5.1.29). Catalysed by geranylgeranyl diphosphate synthase, type III: GGPS1.

Reaction sequence 3 (genes listed for only part of it)
1) trans,trans-Farnesyl diphosphate <=> Presqualene diphosphate. 2 trans,trans-Farnesyl diphosphate <=> Diphosphate + Presqualene diphosphate (R00702, EC 2.5.1.21). Catalysed by farnesyl-diphosphate farnesyltransferase: FDFT1 (114069200).
2) Presqualene diphosphate <=> Squalene. Presqualene diphosphate + NADPH + H+ <=> Diphosphate + Squalene + NADP+ (R02872, EC 2.5.1.21). Catalysed by farnesyl-diphosphate farnesyltransferase: FDFT1.
3) Squalene <=> (S)-2,3-Epoxysqualene. Squalene + Oxygen + [Reduced NADPH---hemoprotein reductase] <=> (S)-2,3-Epoxysqualene + [Oxidized NADPH---hemoprotein reductase] + H2O (R02874, EC 1.14.14.17). Catalysed by squalene monooxygenase: SQLE (114065244).
4) (S)-2,3-Epoxysqualene <=> Lanosterol (R03199, EC 5.4.99.7). Catalysed by lanosterol synthase: LSS (114070053).
5) Lanosterol <=> 4,4-Dimethyl-5alpha-cholesta-8,14,24-trien-3beta-ol. Lanosterol + 3 [Reduced NADPH---hemoprotein reductase] + 3 Oxygen <=> 4,4-Dimethyl-5alpha-cholesta-8,14,24-trien-3beta-ol + Formate + 3 [Oxidized NADPH---hemoprotein reductase] + 4 H2O (R05640, EC 1.14.14.154). Catalysed by sterol 14alpha-demethylase: 114062125.
6) 4,4-Dimethyl-5alpha-cholesta-8,14,24-trien-3beta-ol <=> 14-Demethyllanosterol. 14-Demethyllanosterol + NADP+ <=> 4,4-Dimethyl-5alpha-cholesta-8,14,24-trien-3beta-ol + NADPH + H+ (R05639, EC 1.3.1.70). Catalysed by Delta14-sterol reductase (lamin-B receptor): LBR (114073700).
7) 14-Demethyllanosterol <=> 4alpha-Methylzymosterol-4-carboxylate. 14-Demethyllanosterol + 6 Ferrocytochrome b5 + 3 Oxygen + 6 H+ <=> 4alpha-Methylzymosterol-4-carboxylate + 6 Ferricytochrome b5 + 4 H2O (R07509, EC 1.14.18.9). Catalysed by methylsterol monooxygenase: MSMO1 (114057539).
8) 4alpha-Methylzymosterol-4-carboxylate <=> 3-Keto-4-methylzymosterol. 4alpha-Methylzymosterol-4-carboxylate + NADP+ <=> 3-Keto-4-methylzymosterol + NADPH + H+ + CO2 (R07494, EC 1.1.1.170). Catalysed by sterol-4alpha-carboxylate 3-dehydrogenase (decarboxylating): NSDHL (114062107).
9) 3-Keto-4-methylzymosterol <=> 4alpha-Methylzymosterol. 3-Keto-4-methylzymosterol + NADPH + H+ <=> 4alpha-Methylzymosterol + NADP+ (R07495, EC 1.1.1.270). Catalysed by 17beta-estradiol 17-dehydrogenase / 3beta-hydroxysteroid 3-dehydrogenase: HSD17B7 (114067481).
10) 4alpha-Methylzymosterol <=> 4alpha-Carboxy-5alpha-cholesta-8,24-dien-3beta-ol. 4alpha-Methylzymosterol + 6 Ferrocytochrome b5 + 3 Oxygen + 6 H+ <=> 4alpha-Carboxy-5alpha-cholesta-8,24-dien-3beta-ol + 6 Ferricytochrome b5 + 4 H2O (R12403, EC 1.14.18.9). Catalysed by methylsterol monooxygenase: MSMO1.
11) 4alpha-Carboxy-5alpha-cholesta-8,24-dien-3beta-ol <=> Zymosterone. 4alpha-Carboxy-5alpha-cholesta-8,24-dien-3beta-ol + NADP+ <=> Zymosterone + NADPH + H+ + CO2 (R12404, EC 1.1.1.170). Catalysed by sterol-4alpha-carboxylate 3-dehydrogenase (decarboxylating): NSDHL.
12) Zymosterone <=> Zymosterol. Zymosterone + NADPH + H+ <=> Zymosterol + NADP+ (R12405, EC 1.1.1.270). Catalysed by 17beta-estradiol 17-dehydrogenase / 3beta-hydroxysteroid 3-dehydrogenase: HSD17B7.
13) Zymosterol <=> Fecosterol. Reaction R04427. No gene is listed for this step.
14) Fecosterol => Episterol. Reaction R07497. No gene is listed for this step.
15) Episterol <=> 5-Dehydroepisterol. Episterol + 2 Ferrocytochrome b5 + Oxygen + 2 H+ <=> 5-Dehydroepisterol + 2 Ferricytochrome b5 + 2 H2O (R07491, EC 1.14.19.20). Catalysed by Delta7-sterol 5-desaturase: SC5D (114066789), 114072326.
16) 5-Dehydroepisterol <=> Ergosta-5,7,22,24(28)-tetraen-3beta-ol. Reaction R07506. No gene is listed for this step.
17) Ergosta-5,7,22,24(28)-tetraen-3beta-ol <=> Ergosterol. Reaction R05641. No gene is listed for this step.
18) Ergosterol => Vitamin D2. Ergosterol + hn <=> Vitamin D2 (R03677). Non-enzymatic.

Reaction sequence 4 (genes listed for only part of it)
1) D-Ribulose 1,5-bisphosphate <=> 2-Phosphoglycolate + 3-Phospho-D-glycerate. Reaction R03140. No gene is listed for this step.
2) 2-Phosphoglycolate <=> Glycolate. 2-Phosphoglycolate + H2O <=> Glycolate + Orthophosphate (R01334, EC 3.1.3.18). Catalysed by phosphoglycolate phosphatase: PGP (114064329).
3) Glycolate + Oxygen <=> Glyoxylate + Hydrogen peroxide (R00475, EC 1.1.3.15). Catalysed by (S)-2-hydroxy-acid oxidase: HAO2 (114058199), HAO1 (114065070).
4) Hydrogen peroxide <=> Oxygen. 2 Hydrogen peroxide <=> Oxygen + 2 H2O (R00009, EC 1.11.1.6). Catalysed by catalase: CAT (114066083).
5) From the product of step 3: Glyoxylate + L-Glutamate <=> 2-Oxoglutarate + Glycine. Glycine + 2-Oxoglutarate <=> Glyoxylate + L-Glutamate (R00372, EC 2.6.1.44). Catalysed by alanine-glyoxylate transaminase / (R)-3-amino-2-methylpropionate-pyruvate transaminase: AGXT2 (114066149); alanine-glyoxylate transaminase / serine-glyoxylate transaminase / serine-pyruvate transaminase: AGXT (114064512).
Alternative to step 5: Glyoxylate => Glycine. L-Alanine + Glyoxylate <=> Pyruvate + Glycine (R00369, EC 2.6.1.44). Catalysed by alanine-glyoxylate transaminase / (R)-3-amino-2-methylpropionate-pyruvate transaminase: AGXT2; alanine-glyoxylate transaminase / serine-glyoxylate transaminase / serine-pyruvate transaminase: AGXT.
6) Glycine <=> L-Serine. 5,10-Methylenetetrahydrofolate + Glycine + H2O <=> Tetrahydrofolate + L-Serine (R00945, EC 2.1.2.1). Catalysed by glycine hydroxymethyltransferase: SHMT1 (114065959), SHMT2 (114071329).
7) L-Serine + Glyoxylate <=> Hydroxypyruvate + Glycine (R00588, EC 2.6.1.45). Catalysed by alanine-glyoxylate transaminase / serine-glyoxylate transaminase / serine-pyruvate transaminase: AGXT.
8) Hydroxypyruvate <=> D-Glycerate. D-Glycerate + NAD+ <=> Hydroxypyruvate + NADH + H+ (R01388, EC 1.1.1.81). Catalysed by glyoxylate/hydroxypyruvate reductase: GRHPR (114055219). Alternatively: D-Glycerate + NADP+ <=> Hydroxypyruvate + NADPH + H+ (R01392, EC 1.1.1.79, 1.1.1.81). Catalysed by glyoxylate/hydroxypyruvate reductase: GRHPR.
9) D-Glycerate <=> 3-Phospho-D-glycerate. Reaction R01514. No gene is listed for this step.
10) From the product of step 7: Glycine <=> Ammonia. Glycine + Tetrahydrofolate + NAD+ <=> 5,10-Methylenetetrahydrofolate + Ammonia + CO2 + NADH + H+ (R01221, EC 1.4.1.27). Catalysed by glycine cleavage system P protein (glycine dehydrogenase): GLDC (114056132); dihydrolipoyl dehydrogenase: DLD (114060557); glycine cleavage system T protein (aminomethyltransferase): AMT (114058777); glycine cleavage system H protein: GCSH (114070264).

Reaction sequence 5 (genes listed for only part of it)
1) Acetyl-CoA <=> Acetoacetyl-CoA. 2 Acetyl-CoA <=> CoA + Acetoacetyl-CoA (R00238, EC 2.3.1.16, 2.3.1.9). Catalysed by acetyl-CoA C-acetyltransferase: ACAT2 (114059586), ACAT1 (114066135); acetyl-CoA acyltransferase 2: ACAA2 (114064115); acetyl-CoA acyltransferase: HADHB (114072281); acetyl-CoA acyltransferase 1: ACAA1 (114065135).
2) Acetoacetyl-CoA + Acetyl-CoA <=> (S)-3-Hydroxy-3-methylglutaryl-CoA. (S)-3-Hydroxy-3-methylglutaryl-CoA + CoA <=> Acetyl-CoA + H2O + Acetoacetyl-CoA (R01978, EC 2.3.3.10). Catalysed by hydroxymethylglutaryl-CoA synthase: HMGCS1 (114056053), HMGCS2 (114063958), 114070699.
3) (S)-3-Hydroxy-3-methylglutaryl-CoA <=> (R)-Mevalonate. (R)-Mevalonate + CoA + 2 NADP+ <=> (S)-3-Hydroxy-3-methylglutaryl-CoA + 2 NADPH + 2 H+ (R02082, EC 1.1.1.34). Catalysed by hydroxymethylglutaryl-CoA reductase (NADPH): HMGCR (114057167).
4) (R)-Mevalonate <=> (R)-5-Phosphomevalonate. ATP + (R)-Mevalonate <=> ADP + (R)-5-Phosphomevalonate (R02245, EC 2.7.1.36). Catalysed by mevalonate kinase: MVK (114062641).
5) (R)-5-Phosphomevalonate <=> (R)-5-Diphosphomevalonate. Reaction R03245. No gene is listed for this step.
6) (R)-5-Diphosphomevalonate <=> Isopentenyl diphosphate. ATP + (R)-5-Diphosphomevalonate <=> ADP + Orthophosphate + Isopentenyl diphosphate + CO2 (R01121, EC 4.1.1.33). Catalysed by diphosphomevalonate decarboxylase: MVD (114060607).
7) Isopentenyl diphosphate <=> Dimethylallyl diphosphate (R01123, EC 5.3.3.2). Catalysed by isopentenyl-diphosphate Delta-isomerase: 114058621.

Reaction sequence 6 (genes listed for only part of it)
1) Ammonia <=> L-Glutamine. ATP + L-Glutamate + Ammonia <=> ADP + Orthophosphate + L-Glutamine (R00253, EC 6.3.1.2). Catalysed by glutamine synthetase: GLUL (114063530), 114067148.
2) L-Glutamine <=> Carbamoyl phosphate. 2 ATP + L-Glutamine + HCO3- + H2O <=> 2 ADP + Orthophosphate + L-Glutamate + Carbamoyl phosphate (R00575, EC 6.3.5.5). Catalysed by carbamoyl-phosphate synthase / aspartate carbamoyltransferase / dihydroorotase: CAD (114069993).
3) Carbamoyl phosphate <=> L-Citrulline. Carbamoyl phosphate + L-Ornithine <=> Orthophosphate + L-Citrulline (R01398, EC 2.1.3.3). Catalysed by ornithine carbamoyltransferase: OTC (114058663).
4) L-Citrulline <=> N-(L-Arginino)succinate. ATP + L-Citrulline + L-Aspartate <=> AMP + Diphosphate + N-(L-Arginino)succinate (R01954, EC 6.3.4.5). Catalysed by argininosuccinate synthase: ASS1 (114054575).
5) N-(L-Arginino)succinate <=> L-Arginine. N-(L-Arginino)succinate <=> Fumarate + L-Arginine (R01086, EC 4.3.2.1). Catalysed by argininosuccinate lyase: 114060503, 114060504.
6) L-Arginine <=> CO2 + Ammonia. Reaction R13308. No gene is listed for this step.

Reaction sequence 7 (genes listed for only part of it)
1) Acetyl-CoA + Oxaloacetate <=> Citrate. Citrate + CoA <=> Acetyl-CoA + H2O + Oxaloacetate (R00351, EC 2.3.3.1). Catalysed by citrate synthase: CS (114070779).
2) Citrate <=> cis-Aconitate. Citrate <=> cis-Aconitate + H2O (R01325, EC 4.2.1.3). Catalysed by aconitate hydratase: ACO1 (114057889), ACO2 (114058034).
3) cis-Aconitate <=> Isocitrate. Isocitrate <=> cis-Aconitate + H2O (R01900, EC 4.2.1.3). Catalysed by aconitate hydratase: ACO1, ACO2.
4) Isocitrate <=> Glyoxylate. Reaction R00479. No gene is listed for this step.
5) Acetyl-CoA + Glyoxylate => (S)-Malate. Reaction R00472 or R00473 then R10612. No gene is listed for this step.
6) (S)-Malate <=> Oxaloacetate. (S)-Malate + NAD+ <=> Oxaloacetate + NADH + H+ (R00342, EC 1.1.1.37). Catalysed by malate dehydrogenase: MDH1 (114064802); malate dehydrogenase: MDH2 (114065033).

Further reactions
Obtusifoliol <=> 4alpha-Methyl-5alpha-ergosta-8,14,24(28)-trien-3beta-ol. Obtusifoliol + 3 [Reduced NADPH---hemoprotein reductase] + 3 Oxygen <=> 4alpha-Methyl-5alpha-ergosta-8,14,24(28)-trien-3beta-ol + Formate + 3 [Oxidized NADPH---hemoprotein reductase] + 4 H2O (R05731, EC 1.14.14.154). Catalysed by sterol 14alpha-demethylase: 114062125.
Delta7-Avenasterol <=> 5-Dehydroavenasterol. Delta7-Avenasterol + 2 Ferrocytochrome b5 + Oxygen + 2 H+ <=> 5-Dehydroavenasterol + 2 Ferricytochrome b5 + 2 H2O (R07486, EC 1.14.19.20). Catalysed by Delta7-sterol 5-desaturase: SC5D, 114072326.
5-Dehydroavenasterol <=> Isofucosterol (R07487, EC 1.3.1.21). Catalysed by 7-dehydrocholesterol reductase: DHCR7 (114070759).
Isofucosterol <=> beta-Sitosterol. Isofucosterol + NADPH + H+ <=> beta-Sitosterol + NADP+ (R07488, EC 1.3.1.-). Catalysed by Delta24-sterol reductase: DHCR24 (114055196).
5-Dehydroepisterol <=> 24-Methylenecholesterol (R07492, EC 1.3.1.21). Catalysed by 7-dehydrocholesterol reductase: DHCR7.
24-Methylenecholesterol <=> Campesterol. 24-Methylenecholesterol + NADPH + H+ <=> Campesterol + NADP+ (R07493, EC 1.3.1.-). Catalysed by Delta24-sterol reductase: DHCR24.
OPC8-CoA <=> trans-2-Enoyl-OPC8-CoA. OPC8-CoA + FAD <=> trans-2-Enoyl-OPC8-CoA + FADH2 (R07888, EC 1.3.3.6). Catalysed by acyl-CoA oxidase: ACOX3 (114061614), ACOX1 (114070254).
3-Oxo-OPC8-CoA <=> OPC6-CoA. OPC6-CoA + Acetyl-CoA <=> CoA + 3-Oxo-OPC8-CoA (R07891, EC 2.3.1.16). Catalysed by acetyl-CoA acyltransferase 1: ACAA1.
OPC6-CoA <=> trans-2-Enoyl-OPC6-CoA. OPC6-CoA + FAD <=> trans-2-Enoyl-OPC6-CoA + FADH2 (R07892, EC 1.3.3.6). Catalysed by acyl-CoA oxidase: ACOX3, ACOX1.
3-Oxo-OPC6-CoA <=> OPC4-CoA. OPC4-CoA + Acetyl-CoA <=> CoA + 3-Oxo-OPC6-CoA (R07895, EC 2.3.1.16). Catalysed by acetyl-CoA acyltransferase 1: ACAA1.
OPC4-CoA <=> trans-2-Enoyl-OPC4-CoA. OPC4-CoA + FAD <=> trans-2-Enoyl-OPC4-CoA + FADH2 (R07896, EC 1.3.3.6). Catalysed by acyl-CoA oxidase: ACOX3, ACOX1.
3-Oxo-OPC4-CoA <=> (+)-7-Isojasmonic acid CoA. (+)-7-Isojasmonic acid CoA + Acetyl-CoA <=> CoA + 3-Oxo-OPC4-CoA (R07899, EC 2.3.1.16). Catalysed by acetyl-CoA acyltransferase 1: ACAA1.
3-Methyl-2-oxobutanoic acid <=> L-Valine. L-Valine + 2-Oxoglutarate <=> 3-Methyl-2-oxobutanoic acid + L-Glutamate (R01214, EC 2.6.1.42). Catalysed by branched-chain amino acid aminotransferase: BCAT1 (114068827).
(S)-3-Methyl-2-oxopentanoic acid <=> L-Isoleucine. L-Isoleucine + 2-Oxoglutarate <=> (S)-3-Methyl-2-oxopentanoic acid + L-Glutamate (R02199, EC 2.6.1.42). Catalysed by branched-chain amino acid aminotransferase: BCAT1.
L-Glutamate <=> L-Glutamyl-tRNA(Glu). tRNA(Glu) + L-Glutamate + ATP <=> L-Glutamyl-tRNA(Glu) + Diphosphate + AMP (R05578, EC 6.1.1.17). Catalysed by glutamyl-tRNA synthetase: EARS2 (114061455); bifunctional glutamyl/prolyl-tRNA synthetase: EPRS1 (114064935).
alpha-D-Sedoheptulopyranose 7-phosphate <=> 2-epi-5-epi-Valiolone. alpha-D-Sedoheptulopyranose 7-phosphate <=> 2-epi-5-epi-Valiolone + Orthophosphate (R10937, EC 4.2.3.152). Catalysed by 2-epi-5-epi-valiolone synthase: 114070867.
Riboflavin <=> FMN. ATP + Riboflavin <=> ADP + FMN (R00549, EC 2.7.1.26). Catalysed by riboflavin kinase: RFK (114072074).
FMN <=> FAD. ATP + FMN <=> Diphosphate + FAD (R00161, EC 2.7.7.2). Catalysed by FAD synthetase: FLAD1 (114068451).
4-Hydroxybenzoate + all-trans-Polyprenyl diphosphate <=> 4-Hydroxy-3-polyprenylbenzoate. all-trans-Polyprenyl diphosphate + 4-Hydroxybenzoate <=> 4-Hydroxy-3-polyprenylbenzoate + Diphosphate (R05000, EC 2.5.1.39). Catalysed by 4-hydroxybenzoate polyprenyltransferase: COQ2 (114057743).
2-Methoxy-6-all-trans-polyprenyl-1,4-benzoquinol <=> 5-Methoxy-2-methyl-3-(all-trans-polyprenyl)benzene-1,4-diol. S-Adenosyl-L-methionine + 2-Methoxy-6-all-trans-polyprenyl-1,4-benzoquinol <=> S-Adenosyl-L-homocysteine + 5-Methoxy-2-methyl-3-(all-trans-polyprenyl)benzene-1,4-diol (R09737, EC 2.1.1.201). Catalysed by 2-methoxy-6-polyprenyl-1,4-benzoquinol methylase: COQ5 (114056618).
5-Methoxy-2-methyl-3-(all-trans-polyprenyl)benzene-1,4-diol <=> 3-Demethylubiquinol. 5-Methoxy-2-methyl-3-(all-trans-polyprenyl)benzene-1,4-diol + Reduced acceptor + Oxygen <=> 3-Demethylubiquinol + Acceptor + H2O (R12067, EC 1.14.99.60). Catalysed by 3-demethoxyubiquinol 3-hydroxylase: COQ7 (114058271).
D-Fructose 6-phosphate <=> D-Mannose 6-phosphate. D-Mannose 6-phosphate <=> D-Fructose 6-phosphate (R00772, EC 5.3.1.8). Catalysed by mannose-6-phosphate isomerase: MPI (114059606).
D-Mannose 6-phosphate <=> D-Mannose 1-phosphate (R01818, EC 5.4.2.8). Catalysed by phosphomannomutase: PMM1 (114058070), PMM2 (114058638).
D-Mannose 1-phosphate <=> GDP-mannose. GTP + D-Mannose 1-phosphate <=> Diphosphate + GDP-mannose (R00885, EC 2.7.7.13). Catalysed by mannose-1-phosphate guanylyltransferase: GMPPA (114055018), GMPPB (114058747).
L-Methionine <=> S-Adenosyl-L-methionine. Orthophosphate + Diphosphate + S-Adenosyl-L-methionine <=> ATP + L-Methionine + H2O (R00177, EC 2.5.1.6). Catalysed by S-adenosylmethionine synthetase: MAT1A (114062008), 114066698, MAT2B (114067252), MAT2A (114072380).
L-Tryptophan <=> Tryptamine. L-Tryptophan <=> Tryptamine + CO2 (R00685, EC 4.1.1.105, 4.1.1.28). Catalysed by aromatic-L-amino-acid/L-tryptophan decarboxylase: DDC (114055148).
Amylose <=> Starch (R02110, EC 2.4.1.18). Catalysed by 1,4-alpha-glucan branching enzyme: GBE1 (114068571), 114070389.
L-Aspartate <=> beta-Alanine. L-Aspartate <=> beta-Alanine + CO2 (R00489, EC 4.1.1.11, 4.1.1.15). Catalysed by glutamate decarboxylase: GAD2 (114060313), GAD1 (114073770); sulfinoalanine decarboxylase / aspartate 1-decarboxylase: GADL1 (114064563).
dTDP-glucose <=> dTDP-4-oxo-6-deoxy-D-glucose. dTDP-glucose <=> dTDP-4-oxo-6-deoxy-D-glucose + H2O (R06513, EC 4.2.1.46). Catalysed by dTDP-glucose 4,6-dehydratase: TGDS (114057679).
Phenylpyruvate <=> L-Phenylalanine. L-Phenylalanine + 2-Oxoglutarate <=> Phenylpyruvate + L-Glutamate (R00694, EC 2.6.1.1, 2.6.1.5). Catalysed by tyrosine aminotransferase: TAT (114067536); aspartate aminotransferase, cytoplasmic: GOT1 (114070981); aspartate aminotransferase, mitochondrial: GOT2 (114063436).
24-Methylenecholesterol <=> 24-epi-Campesterol. 24-Methylenecholesterol + NADPH + H+ <=> 24-epi-Campesterol + NADP+ (R11096, EC 1.3.1.-). Catalysed by Delta24-sterol reductase: DHCR24.
trans,trans-Farnesyl diphosphate <=> ditrans,polycis-Polyprenyl diphosphate. trans,trans-Farnesyl diphosphate + n Isopentenyl diphosphate <=> ditrans,polycis-Polyprenyl diphosphate + n Diphosphate (R05556, EC 2.5.1.87). Catalysed by ditrans,polycis-polyprenyl diphosphate synthase: DHDDS (114068054); dehydrodolichyl diphosphate syntase complex subunit NUS1: NUS1 (114065298).
trans,trans-Farnesyl diphosphate <=> all-trans-Decaprenyl diphosphate. trans,trans-Farnesyl diphosphate + 7 Isopentenyl diphosphate <=> all-trans-Decaprenyl diphosphate + 7 Diphosphate (R09249, EC 2.5.1.91). Catalysed by decaprenyl-diphosphate synthase subunit 1: PDSS1 (114060323); decaprenyl-diphosphate synthase subunit 2: PDSS2 (114063225).
trans,trans-Farnesyl diphosphate <=> S-Farnesyl protein. trans,trans-Farnesyl diphosphate + Protein-cysteine <=> S-Farnesyl protein + Diphosphate (R09844, EC 2.5.1.58). Catalysed by protein farnesyltransferase subunit beta: 114067960; protein farnesyltransferase/geranylgeranyltransferase type-1 subunit alpha: FNTA (114064978).
S-Farnesyl protein <=> Protein C-terminal S-farnesyl-L-cysteine. S-Farnesyl protein + H2O <=> Protein C-terminal S-farnesyl-L-cysteine + Peptide (R09845, EC 3.4.24.84). Catalysed by STE24 endopeptidase: ZMPSTE24 (114061575).
Protein C-terminal S-farnesyl-L-cysteine <=> Protein C-terminal S-farnesyl-L-cysteine methyl ester. S-Adenosyl-L-methionine + Protein C-terminal S-farnesyl-L-cysteine <=> S-Adenosyl-L-homocysteine + Protein C-terminal S-farnesyl-L-cysteine methyl ester (R04496, EC 2.1.1.100). Catalysed by protein-S-isoprenylcysteine O-methyltransferase: ICMT (114060109).
Farnesylcysteine <=> 2-trans,6-trans-Farnesal. Farnesylcysteine + Oxygen + H2O <=> 2-trans,6-trans-Farnesal + L-Cysteine + Hydrogen peroxide (R09562, EC 1.8.3.5, 1.8.3.6). Catalysed by prenylcysteine oxidase / farnesylcysteine lyase: PCYOX1 (114066448).
Lanosterol <=> 4,4-Dimethyl-5alpha-cholesta-8,14,24-trien-3beta-ol. Lanosterol + 6 Reduced ferredoxin + 6 H+ + 3 Oxygen <=> 4,4-Dimethyl-5alpha-cholesta-8,14,24-trien-3beta-ol + Formate + 6 Oxidized ferredoxin + 4 H2O (R12323, EC 1.14.15.36). Catalysed by sterol 14alpha-demethylase: 114062125.
Zymosterol <=> 5alpha-Cholest-8-en-3beta-ol. Zymosterol + NADPH + H+ <=> 5alpha-Cholest-8-en-3beta-ol + NADP+ (R07498, EC 1.3.1.72). Catalysed by Delta24-sterol reductase: DHCR24.
Acyl-carrier protein + Malonyl-CoA <=> Malonyl-[acyl-carrier protein]. Malonyl-CoA + Acyl-carrier protein <=> CoA + Malonyl-[acyl-carrier protein] (R01626, EC 2.3.1.39). Catalysed by [acyl-carrier-protein] S-malonyltransferase: MCAT (114068616).
Acetyl-CoA + Oxaloacetate <=> Citrate. ATP + Citrate + CoA <=> ADP + Orthophosphate + Acetyl-CoA + Oxaloacetate (R00352, EC 2.3.3.8). Catalysed by ATP citrate (pro-S)-lyase: ACLY (114063634).
Acetyl-CoA <=> Malonyl-CoA. ATP + Acetyl-CoA + HCO3- <=> ADP + Orthophosphate + Malonyl-CoA (R00742, EC 6.4.1.2). Catalysed by acetyl-CoA carboxylase / biotin carboxylase 2: ACACB (114062660); acetyl-CoA carboxylase / biotin carboxylase 1: ACACA (114057474).
Acetaldehyde <=> Acetate. Acetaldehyde + NAD+ + H2O <=> Acetate + NADH + H+ (R00710, EC 1.2.1.3). Catalysed by aldehyde dehydrogenase (NAD+): ALDH2 (114062647), 114070510; aldehyde dehydrogenase family 9 member A1: ALDH9A1 (114063532); aldehyde dehydrogenase family 7 member A1: ALDH7A1 (114069037).
Acetate <=> Acetyl-CoA. ATP + Acetate + CoA <=> AMP + Diphosphate + Acetyl-CoA (R00235, EC 6.2.1.1). Catalysed by acetyl-CoA synthetase: 114055990, ACSS2 (114057263), ACSS1 (114060064).
Propanoyl-CoA + Acetyl-CoA <=> 2-Methylacetoacetyl-CoA. Propanoyl-CoA + Acetyl-CoA <=> CoA + 2-Methylacetoacetyl-CoA (R00927, EC 2.3.1.16). Catalysed by acetyl-CoA acyltransferase 2: ACAA2; acetyl-CoA acyltransferase: HADHB; acetyl-CoA acyltransferase 1: ACAA1.
Acetaldehyde <=> Acetate. Acetaldehyde + NADP+ + H2O <=> Acetate + NADPH + H+ (R00711, EC 1.2.1.5). Catalysed by aldehyde dehydrogenase (NAD(P)+): 114067945, 114067950.
Very-long-chain acyl-CoA + Malonyl-CoA <=> Very-long-chain 3-oxoacyl-CoA. Very-long-chain acyl-CoA + Malonyl-CoA <=> Very-long-chain 3-oxoacyl-CoA + CO2 + CoA (R10825, EC 2.3.1.199). Catalysed by elongation of very long chain fatty acids protein 6: ELOVL3 (114054680), ELOVL6 (114062169); elongation of very long chain fatty acids protein 2: ELOVL2 (114066346); elongation of very long chain fatty acids protein 5: ELOVL5 (114064901); elongation of very long chain fatty acids protein 1: ELOVL1 (114066170); elongation of very long chain fatty acids protein 4: 114066535, ELOVL4 (114067169); elongation of very long chain fatty acids protein 7: ELOVL7 (114057209).
Malonyl-CoA <=> Dodecanoyl-[acyl-carrier protein]. Malonyl-CoA + Acetyl-CoA <=> Dodecanoyl-[acyl-carrier protein] (R11671). Catalysed by [acyl-carrier-protein] S-malonyltransferase: MCAT.
4-Hydroxybenzoate + all-trans-Nonaprenyl diphosphate <=> 3-Nonaprenyl-4-hydroxybenzoate. all-trans-Nonaprenyl diphosphate + 4-Hydroxybenzoate <=> Diphosphate + 3-Nonaprenyl-4-hydroxybenzoate (R07273, EC 2.5.1.39). Catalysed by 4-hydroxybenzoate polyprenyltransferase: COQ2.
(9Z,12Z,15Z)-Octadecatrienoic acid <=> Stearidonic acid. (9Z,12Z,15Z)-Octadecatrienoic acid + Reduced acceptor + Oxygen <=> Stearidonic acid + Acceptor + 2 H2O (R07861, EC 1.14.19.-). Catalysed by acyl-CoA 6-desaturase (Delta-6 desaturase): 114067866.
L-Aspartate <=> Oxaloacetate. L-Aspartate + 2-Oxoglutarate <=> Oxaloacetate + L-Glutamate (R00355, EC 2.6.1.1). Catalysed by aspartate aminotransferase, cytoplasmic: GOT1; aspartate aminotransferase, mitochondrial: GOT2.
Pyruvate <=> Phosphoenolpyruvate. ATP + Pyruvate <=> ADP + Phosphoenolpyruvate (R00200, EC 2.7.1.40). Catalysed by pyruvate kinase: PKM (114060081).
Pyruvate <=> Acetyl-CoA. Pyruvate + CoA + NAD+ <=> Acetyl-CoA + CO2 + NADH + H+ (R00209, EC 1.2.1.104). Catalysed by pyruvate dehydrogenase E1 component subunit alpha: PDHA1 (114058909); pyruvate dehydrogenase E1 component subunit beta: PDHB (114056797); dihydrolipoyl dehydrogenase: DLD; pyruvate dehydrogenase E2 component (dihydrolipoyllysine-residue acetyltransferase): DLAT (114065626).
Oxaloacetate <=> Phosphoenolpyruvate. GTP + Oxaloacetate <=> GDP + Phosphoenolpyruvate + CO2 (R00431, EC 4.1.1.32). Catalysed by phosphoenolpyruvate carboxykinase (GTP): PCK1 (114056225).
Oxaloacetate <=> Phosphoenolpyruvate. ITP + Oxaloacetate <=> IDP + Phosphoenolpyruvate + CO2 (R00726, EC 4.1.1.32). Catalysed by phosphoenolpyruvate carboxykinase (GTP): PCK1.
Sinapyl alcohol <=> Syringyl lignin (R03919, EC 1.11.1.7). Catalysed by peroxiredoxin 6: PRDX6 (114063954).
3,4-Dihydroxy-L-phenylalanine <=> Dopamine. 3,4-Dihydroxy-L-phenylalanine <=> Dopamine + CO2 (R02080, EC 4.1.1.28). Catalysed by aromatic-L-amino-acid/L-tryptophan decarboxylase: DDC.
Dopamine <=> 3,4-Dihydroxyphenylacetaldehyde. Dopamine + H2O + Oxygen <=> 3,4-Dihydroxyphenylacetaldehyde + Ammonia + Hydrogen peroxide (R04300, EC 1.4.3.21, 1.4.3.4). Catalysed by monoamine oxidase: 114056825, 114056886; primary-amine oxidase: 114073140, 114073141.
L-Tyrosine <=> 3,4-Dihydroxy-L-phenylalanine. L-Tyrosine + Oxygen <=> 3,4-Dihydroxy-L-phenylalanine + H2O (R00731, EC 1.14.18.1). Catalysed by tyrosinase: TYR (114063514).
L-Tyrosine <=> 3-(4-Hydroxyphenyl)pyruvate. L-Tyrosine + 2-Oxoglutarate <=> 3-(4-Hydroxyphenyl)pyruvate + L-Glutamate (R00734, EC 2.6.1.1, 2.6.1.5). Catalysed by tyrosine aminotransferase: TAT; aspartate aminotransferase, cytoplasmic: GOT1; aspartate aminotransferase, mitochondrial: GOT2.
L-Tyrosine <=> Tyramine. L-Tyrosine <=> Tyramine + CO2 (R00736, EC 4.1.1.28). Catalysed by aromatic-L-amino-acid/L-tryptophan decarboxylase: DDC.
Tyramine <=> Dopamine. Tyramine + Oxygen + NADH + H+ <=> Dopamine + NAD+ + H2O (R02383, EC 1.14.18.1). Catalysed by tyrosinase: TYR.
L-Tyrosine <=> 3,4-Dihydroxy-L-phenylalanine. L-Tyrosine + Tetrahydrobiopterin + Oxygen <=> 3,4-Dihydroxy-L-phenylalanine + 4a-Hydroxytetrahydrobiopterin (R07212, EC 1.14.16.2). Catalysed by tyrosine 3-monooxygenase: 114056146, TH (114059836).
Coniferyl alcohol <=> Guaiacyl lignin (R02596, EC 1.11.1.7). Catalysed by peroxiredoxin 6: PRDX6.
4-Coumaryl alcohol <=> p-Hydroxyphenyl lignin (R04007, EC 1.11.1.7). Catalysed by peroxiredoxin 6: PRDX6.
Dimethylallyl diphosphate <=> tRNA containing 6-isopentenyladenosine. Dimethylallyl diphosphate + tRNA adenine <=> Diphosphate + tRNA containing 6-isopentenyladenosine (R01122, EC 2.5.1.75). Catalysed by tRNA dimethylallyltransferase: TRIT1 (114067750).
Menaquinone <=> 2,3-Epoxymenaquinone. 2,3-Epoxymenaquinone + Dithiothreitol <=> Menaquinone + Oxidized dithiothreitol + H2O (R09992, EC 1.17.4.4). Catalysed by vitamin-K-epoxide reductase (warfarin-sensitive): VKORC1L1 (114060508).
Phylloquinone <=> Vitamin K1 epoxide. Phylloquinone + Oxidized dithiothreitol + H2O <=> Vitamin K1 epoxide + Dithiothreitol (R03511, EC 1.17.4.4). Catalysed by vitamin-K-epoxide reductase (warfarin-sensitive): VKORC1L1.
L-Histidine <=> Histamine. L-Histidine <=> Histamine + CO2 (R01167, EC 4.1.1.22). Catalysed by histidine decarboxylase: HDC (114059937).
2-Oxoglutarate <=> Succinyl-CoA. 2-Oxoglutarate + CoA + NAD+ <=> Succinyl-CoA + CO2 + NADH + H+ (R08549, EC 1.2.1.105). Catalysed by 2-oxoglutarate dehydrogenase E1 component: OGDHL (114063571), OGDH (114070277); dihydrolipoyl dehydrogenase: DLD; 2-oxoglutarate dehydrogenase E2 component (dihydrolipoamide succinyltransferase): DLST (114056006).
L-Glutamate <=> L-Glutamyl 5-phosphate. ATP + L-Glutamate <=> ADP + L-Glutamyl 5-phosphate (R00239, EC 2.7.2.11). Catalysed by delta-1-pyrroline-5-carboxylate synthetase: ALDH18A1 (114067419).
Uroporphyrinogen I <=> Coproporphyrinogen I. Uroporphyrinogen I <=> Coproporphyrinogen I + 4 CO2 (R04972, EC 4.1.1.37). Catalysed by uroporphyrinogen decarboxylase: UROD.
Coproporphyrinogen III <=> Coproporphyrin III. Coproporphyrinogen III + 3 Oxygen <=> Coproporphyrin III + 3 Hydrogen peroxide (R04178, EC 1.3.3.15). Catalysed by protoporphyrinogen/coproporphyrinogen III oxidase: PPOX.
Heme <=> Biliverdin. Heme + 3 [Reduced NADPH---hemoprotein reductase] + 3 Oxygen <=> Biliverdin + CO + Fe2+ + 3 [Oxidized NADPH---hemoprotein reductase] + 3 H2O (R00311, EC 1.14.14.18). Catalysed by heme oxygenase 1: HMOX1 (114055441); heme oxygenase 2: HMOX2 (114057016).
Heme <=> Heme O. Heme + H2O + trans,trans-Farnesyl diphosphate <=> Heme O + Diphosphate (R07411, EC 2.5.1.141). Catalysed by heme o synthase: 114064754.
Heme O <=> Heme A. Heme O + H2O + 2 Acceptor <=> Heme A + 2 Reduced acceptor (R07412, EC 1.17.99.9). Catalysed by heme a synthase: COX15 (114071004).
3-Phospho-D-glycerate <=> 3-Phospho-D-glyceroyl phosphate. ATP + 3-Phospho-D-glycerate <=> ADP + 3-Phospho-D-glyceroyl phosphate (R01512, EC 2.7.2.3). Catalysed by phosphoglycerate kinase: PGK1 (114063987).
3-Phospho-D-glycerate <=> 3-Phosphonooxypyruvate. 3-Phospho-D-glycerate + NAD+ <=> 3-Phosphonooxypyruvate + NADH + H+ (R01513, EC 1.1.1.95). Catalysed by D-3-phosphoglycerate dehydrogenase / 2-oxoglutarate reductase: PHGDH (114063957).
L-Serine <=> Pyruvate. L-Serine <=> Pyruvate + Ammonia (R00220, EC 4.3.1.17, 4.3.1.19). Catalysed by threonine dehydratase: 114055813; L-serine/L-threonine ammonia-lyase: SDSL (114056589).
L-Serine <=> O-Phospho-L-serine. O-Phospho-L-serine + H2O <=> L-Serine + Orthophosphate (R00582, EC 3.1.3.3). Catalysed by phosphoserine phosphatase: PSPH (114060462).
O-Phospho-L-serine <=> 3-Phosphonooxypyruvate. O-Phospho-L-serine + 2-Oxoglutarate <=> 3-Phosphonooxypyruvate + L-Glutamate (R04173, EC 2.6.1.52). Catalysed by phosphoserine aminotransferase: PSAT1 (114071929).
L-Serine <=> L-Cysteine. L-Serine + Hydrogen sulfide <=> L-Cysteine + H2O (R00891, EC 4.2.1.22). Catalysed by cystathionine beta-synthase: 114065023, 114067807.
L-Serine <=> L-Cystathionine. L-Serine + L-Homocysteine <=> L-Cystathionine + H2O (R01290, EC 4.2.1.22). Catalysed by cystathionine beta-synthase: 114065023, 114067807.
L-Cystathionine <=> L-Cysteine. L-Cystathionine + H2O <=> L-Cysteine + Ammonia + 2-Oxobutanoate (R01001, EC 4.4.1.1). Catalysed by cystathionine gamma-lyase: CTH (114061083).
L-Cystathionine <=> L-Homocysteine. L-Cystathionine + H2O <=> L-Homocysteine + Ammonia + Pyruvate (R01286, EC 4.4.1.13). Catalysed by kynurenine---oxoglutarate transaminase / cysteine-S-conjugate beta-lyase / glutamine---phenylpyruvate transaminase: KYAT1 (114054522), KYAT3 (114057091).
L-Homocysteine <=> L-Methionine. 5-Methyltetrahydrofolate + L-Homocysteine <=> Tetrahydrofolate + L-Methionine (R00946, EC 2.1.1.13). Catalysed by 5-methyltetrahydrofolate--homocysteine methyltransferase: MTR (114065880).
2-Oxo-5-methylthiopentanoic acid <=> Homomethionine. 2-Oxo-5-methylthiopentanoic acid + L-Amino acid <=> Homomethionine + 2-Oxo acid (R08622, EC 2.6.1.-). Catalysed by branched-chain amino acid aminotransferase: BCAT1.
L-Homocysteine <=> L-Methionine. Betaine + L-Homocysteine <=> N,N-Dimethylglycine + L-Methionine (R02821, EC 2.1.1.5). Catalysed by betaine-homocysteine S-methyltransferase: 114056915.
D-Glycerate <=> 2-Phospho-D-glycerate. D-Glycerate + ATP <=> 2-Phospho-D-glycerate + ADP (R08572, EC 2.7.1.165). Catalysed by glycerate 2-kinase: GLYCTK (114058670).
2-Phospho-D-glycerate <=> Phosphoenolpyruvate. 2-Phospho-D-glycerate <=> Phosphoenolpyruvate + H2O (R00658, EC 4.2.1.11). Catalysed by enolase 1/2/3: ENO1 (114056870), ENO2 (114058171); enolase 4: ENO4 (114065948).
2-Phospho-D-glycerate <=> 3-Phospho-D-glycerate (R01518, EC 5.4.2.11). Catalysed by 2,3-bisphosphoglycerate-dependent phosphoglycerate mutase: PGAM1 (114070705); bisphosphoglycerate/phosphoglycerate mutase: BPGM (114066474).
Ammonia <=> L-Glutamine. L-Glutamine + H2O <=> L-Glutamate + Ammonia (R00256, EC 3.5.1.2, 6.3.5.5). Catalysed by glutaminase: 114057457, 114066917; carbamoyl-phosphate synthase / aspartate carbamoyltransferase / dihydroorotase: CAD.
L-Proline <=> (S)-1-Pyrroline-5-carboxylate. L-Proline + NAD+ <=> (S)-1-Pyrroline-5-carboxylate + NADH + H+ (R01248, EC 1.5.1.2). Catalysed by pyrroline-5-carboxylate reductase: PYCR1 (114060336), PYCR3 (114070989).
L-Proline <=> (S)-1-Pyrroline-5-carboxylate. L-Proline + NADP+ <=> (S)-1-Pyrroline-5-carboxylate + NADPH + H+ (R01251, EC 1.5.1.2). Catalysed by pyrroline-5-carboxylate reductase: PYCR1, PYCR3.
L-Proline <=> (S)-1-Pyrroline-5-carboxylate. L-Proline + Quinone <=> (S)-1-Pyrroline-5-carboxylate + Hydroquinone (R01253, EC 1.5.5.2). Catalysed by proline dehydrogenase: 114063226.
ATP + Glycerol <=> ADP + sn-Glycerol 3-phosphate (R00847, EC 2.7.1.30). Catalysed by glycerol kinase: GK (114060292).
ATP + Glycerone <=> ADP + Glycerone phosphate (R01011, EC 2.7.1.29). Catalysed by triose/dihydroxyacetone kinase / FAD-AMP lyase (cyclizing): TKFC (114063339).
ADP <=> ATP. ATP + H2O <=> ADP + Orthophosphate (R00086, EC 3.6.1.15, 3.6.1.5, 3.6.1.-). Catalysed by adenosinetriphosphatase: ENTPD2 (114064141); apyrase: ENTPD8 (114064140), ENTPD3 (114064394), ENTPD1 (114071077); nucleoside-triphosphatase: NTPCR (114064008).
ATP + 1-Acylglycerol <=> ADP + 1-Acyl-sn-glycerol 3-phosphate (R02757, EC 2.7.1.94). Catalysed by acylglycerol kinase: AGK (114056193).
Links 1-Acylglycerol and Glycerol. 1-Acylglycerol + H2O <=> Glycerol + Fatty acid (R01351, EC 3.1.1.23). Catalysed by acylglycerol lipase: MGLL (114056975).
Links Glycerol and D-Glyceraldehyde. Glycerol + NAD+ <=> D-Glyceraldehyde + NADH + H+ (R01036, EC 1.1.1.21). Catalysed by aldehyde reductase: 114061015, 114066469, 114066470, 114066471, 114066473.
Links D-Glyceraldehyde and D-Glycerate. D-Glyceraldehyde + NAD+ + H2O <=> D-Glycerate + NADH + H+ (R01752, EC 1.2.1.3). Catalysed by aldehyde dehydrogenase (NAD+): ALDH2, 114070510; aldehyde dehydrogenase family 9 member A1: ALDH9A1; aldehyde dehydrogenase family 7 member A1: ALDH7A1.
Links Glycerol and Triacylglycerol. Glycerol + Fatty acid <=> Triacylglycerol (R01350, EC 3.1.1.34). Catalysed by lipoprotein lipase: LPL (114063704).
Links Triacylglycerol and 1,2-Diacyl-sn-glycerol. Triacylglycerol + H2O <=> 1,2-Diacyl-sn-glycerol + Fatty acid (R02250, EC 3.1.1.3). Catalysed by bile salt-stimulated lipase: 114054567, 114073224; pancreatic triacylglycerol lipase: 114065952; patatin-like phospholipase domain-containing protein 2: 114064564, PNPLA2 (114068481); hepatic triacylglycerol lipase: LIPC (114056366); endothelial lipase: LIPG (114064116).
1,2-Diacyl-sn-glycerol <=> Phosphatidate. Phosphatidate + H2O <=> 1,2-Diacyl-sn-glycerol + Orthophosphate (R02239, EC 3.1.3.4). Catalysed by phospholipid phosphatase: PLPP3 (114055191), PLPP1 (114065910), PLPP2 (114066415); phosphatidate phosphatase LPIN: LPIN3 (114058081), LPIN2 (114058727), LPIN1 (114061915); diacylglycerol diphosphate phosphatase / phosphatidate phosphatase: PLPP4 (114060960), PLPP5 (114066499).

This pathway is Biosynthesis of secondary metabolites - Empidonax traillii (willow flycatcher).
KEGG pathway etl01110
Class: Pathway map
